Transport in Lacticaseibacillus rhamnosus
Subsystem of Lactobacillus rhamnosus strain Lrh32 (Tjmoutinho/Lactobacillus), a genome-scale metabolic model of Lacticaseibacillus rhamnosus. It holds 108 reactions and 108 genes.
The model file names no subsystems; reactions are grouped by the subsystem or pathway that their identifiers have in BiGG, VMH, KEGG or MetaCyc, so a group may be only a fragment of its pathway.

reaction | equation | compartment | EC | gene rule | PMID
rxn10118_c: hydrogenase (ubiquinone-8: 2 protons) | 2 H+ [cytosol] + H2 [cytosol] + Ubiquinone-8 [cytosol] -> 2 H+ [extracellular] + Ubiquinol-8 [cytosol] | several | 1.18.99.1 | 47715_._139_._peg_._2116 or 47715_._139_._peg_._2117 or 47715_._139_._peg_._697 | -
rxn05614_c: L-methionine R-oxide transport via ABC system | H2O [cytosol] + ATP [cytosol] + L-methionine R-oxide [extracellular] -> ADP [cytosol] + Phosphate [cytosol] + H+ [cytosol] + L-methionine R-oxide [cytosol] | several | - | (47715_._139_._peg_._156 or 47715_._139_._peg_._157 or 47715_._139_._peg_._2075 or 47715_._139_._peg_._2852) and 47715_._139_._peg_._159 | -
rxn10344_c: Lead (Pb+2) ABC transporter | H2O [cytosol] + ATP [cytosol] + Pb [cytosol] -> ADP [cytosol] + Phosphate [cytosol] + H+ [cytosol] + Pb [extracellular] | several | - | 47715_._139_._peg_._1439 or 47715_._139_._peg_._2704 | -
rxn05582_c: glycine transport in/out via proton symport | Glycine [extracellular] + H+ [extracellular] <-> Glycine [cytosol] + H+ [cytosol] | several | 2.A.3.1.- | 47715_._139_._peg_._1613 | -
rxn05542_c: oligopeptide-transporting ATPase | H2O [cytosol] + ATP [cytosol] + L-alanylglycine [extracellular] -> ADP [cytosol] + Phosphate [cytosol] + H+ [cytosol] + L-alanylglycine [cytosol] | several | 3.6.3.23, 3.A.1.5.- | (47715_._139_._peg_._1084 or 47715_._139_._peg_._1497 or 47715_._139_._peg_._467) or (47715_._139_._peg_._1082 or 47715_._139_._peg_._1500 or 47715_._139_._peg_._465) or (47715_._139_._peg_._1085 or 47715_._139_._peg_._1498 or 47715_._139_._peg_._466) or (47715_._139_._peg_._1081 or 47715_._139_._peg_._1188 or 47715_._139_._peg_._1337 or 47715_._139_._peg_._185 or 47715_._139_._peg_._2402 or 47715_._139_._peg_._463) | -
rxn05545_c: Dipeptide transport via ABC system (ala-thr) | H2O [cytosol] + ATP [cytosol] + ala-L-Thr-L [extracellular] -> ADP [cytosol] + Phosphate [cytosol] + H+ [cytosol] + ala-L-Thr-L [cytosol] | several | 3.A.1.5.- | (47715_._139_._peg_._1084 or 47715_._139_._peg_._1497 or 47715_._139_._peg_._467) or (47715_._139_._peg_._1082 or 47715_._139_._peg_._1500 or 47715_._139_._peg_._465) or (47715_._139_._peg_._1085 or 47715_._139_._peg_._1498 or 47715_._139_._peg_._466) or (47715_._139_._peg_._1081 or 47715_._139_._peg_._1188 or 47715_._139_._peg_._1337 or 47715_._139_._peg_._185 or 47715_._139_._peg_._2402 or 47715_._139_._peg_._463) | -
rxn05541_c: Dipeptide transport via ABC system (ala-glu) | H2O [cytosol] + ATP [cytosol] + ala-L-glu-L [extracellular] -> ADP [cytosol] + Phosphate [cytosol] + H+ [cytosol] + ala-L-glu-L [cytosol] | several | 3.A.1.5.- | (47715_._139_._peg_._1084 or 47715_._139_._peg_._1497 or 47715_._139_._peg_._467) or (47715_._139_._peg_._1082 or 47715_._139_._peg_._1500 or 47715_._139_._peg_._465) or (47715_._139_._peg_._1085 or 47715_._139_._peg_._1498 or 47715_._139_._peg_._466) or (47715_._139_._peg_._1081 or 47715_._139_._peg_._1188 or 47715_._139_._peg_._1337 or 47715_._139_._peg_._185 or 47715_._139_._peg_._2402 or 47715_._139_._peg_._463) | -
rxn05647_c: salicin transport via PEP:Pyr PTS | Phosphoenolpyruvate [cytosol] + Salicin [extracellular] <-> Pyruvate [cytosol] + Salicin-6P [cytosol] | several | - | (47715_._139_._peg_._11 or 47715_._139_._peg_._712) and (47715_._139_._peg_._11 or 47715_._139_._peg_._712) and (47715_._139_._peg_._11 or 47715_._139_._peg_._712) and 47715_._139_._peg_._1968 | -
rxn05569_c: D-glucosamine transport via PEP:Pyr PTS | Phosphoenolpyruvate [cytosol] + GLUM [extracellular] <-> Pyruvate [cytosol] + D-Glucosamine phosphate [cytosol] | several | - | 47715_._139_._peg_._1968 | -
rxn05560_c: D-fructose transport via PEP:Pyr PTS | Phosphoenolpyruvate [cytosol] + D-Fructose [extracellular] <-> Pyruvate [cytosol] + D-fructose-1-phosphate [cytosol] | several | - | 47715_._139_._peg_._1968 and 47715_._139_._peg_._885 and 47715_._139_._peg_._885 and 47715_._139_._peg_._885 | -
rxn05617_c: mannitol transport via PEP:Pyr PTS | Phosphoenolpyruvate [cytosol] + D-Mannitol [extracellular] <-> Pyruvate [cytosol] + D-mannitol-1-phosphate [cytosol] | several | - | 47715_._139_._peg_._1968 and 47715_._139_._peg_._2358 and 47715_._139_._peg_._2358 and 47715_._139_._peg_._2360 | -
rxn05607_c: maltose transport via PEP:Pyr PTS | Phosphoenolpyruvate [cytosol] + Maltose [extracellular] <-> Pyruvate [cytosol] + maltose-6-phosphate [cytosol] | several | - | 47715_._139_._peg_._1964 and 47715_._139_._peg_._1964 and 47715_._139_._peg_._1968 | -
rxn05655_c: sucrose transport via PEP:Pyr PTS | Phosphoenolpyruvate [cytosol] + Sucrose [extracellular] <-> Pyruvate [cytosol] + 6-Phosphosucrose [cytosol] | several | - | (47715_._139_._peg_._423 or 47715_._139_._peg_._424) and (47715_._139_._peg_._423 or 47715_._139_._peg_._424) and 47715_._139_._peg_._1968 | -
rxn05567_c: Galactitol transport via PEP:Pyr PTS | Phosphoenolpyruvate [cytosol] + Dulcose [extracellular] <-> Pyruvate [cytosol] + Galactitol 1-phosphate [cytosol] | several | - | (47715_._139_._peg_._1141 or 47715_._139_._peg_._2316) and 47715_._139_._peg_._1968 and 47715_._139_._peg_._2317 and 47715_._139_._peg_._2553 | -
rxn05485_c: N-Acetyl-D-glucosamine transport via PEP:Pyr PTS | Phosphoenolpyruvate [cytosol] + N-Acetyl-D-glucosamine [extracellular] <-> Pyruvate [cytosol] + N-Acetyl-D-glucosamine 6-phosphate [cytosol] | several | - | 47715_._139_._peg_._1968 | -
rxn05501_c: arbutin transport via PEP:Pyr PTS | Phosphoenolpyruvate [cytosol] + Ursin [extracellular] <-> Pyruvate [cytosol] + Arbutin-6P [cytosol] | several | - | (47715_._139_._peg_._11 or 47715_._139_._peg_._712) and (47715_._139_._peg_._11 or 47715_._139_._peg_._712) and (47715_._139_._peg_._11 or 47715_._139_._peg_._712) and 47715_._139_._peg_._1968 | -
rxn10865_c: Lactose transport via PEP:Pyr PTS | Phosphoenolpyruvate [cytosol] + LACT [extracellular] <-> Pyruvate [cytosol] + Lactose-6-phosphate [cytosol] | several | - | 47715_._139_._peg_._974 or 47715_._139_._peg_._977 or 47715_._139_._peg_._974 | -
rxn10184_c: D-sorbitol transport via PEP:Pyr PTS | Phosphoenolpyruvate [cytosol] + Sorbitol [extracellular] <-> Pyruvate [cytosol] + Sorbitol 6-phosphate [cytosol] | several | - | 47715_._139_._peg_._1947 and 47715_._139_._peg_._1949 and 47715_._139_._peg_._1968 | -
rxn05610_c: D-mannose transport via PEP:Pyr PTS | Phosphoenolpyruvate [cytosol] + D-Mannose [extracellular] <-> Pyruvate [cytosol] + D-mannose-6-phosphate [cytosol] | several | - | 47715_._139_._peg_._2653 or ((47715_._139_._peg_._1917 or 47715_._139_._peg_._2424 or 47715_._139_._peg_._2655) and (47715_._139_._peg_._1917 or 47715_._139_._peg_._2655) and 47715_._139_._peg_._1968 and 47715_._139_._peg_._2654) | -
rxn05226_c: D-glucose transport via PEP:Pyr PTS | D-Glucose [extracellular] + Phosphoenolpyruvate [cytosol] <-> Pyruvate [cytosol] + D-glucose-6-phosphate [cytosol] | several | - | 47715_._139_._peg_._1968 or (47715_._139_._peg_._1964 and 47715_._139_._peg_._1964) | -
rxn02005_c: trehalose transport via PEP:Pyr PTS | Phosphoenolpyruvate [cytosol] + TRHL [extracellular] <-> Pyruvate [cytosol] + Trehalose 6-phosphate [cytosol] | several | - | 47715_._139_._peg_._1968 and 47715_._139_._peg_._2163 and 47715_._139_._peg_._2163 | -
rxn05518_c: cellobiose transport via PEP:Pyr PTS | Phosphoenolpyruvate [cytosol] + CELB [extracellular] <-> Pyruvate [cytosol] + cellobiose 6-phoshate [cytosol] | several | - | ((47715_._139_._peg_._1208 or 47715_._139_._peg_._1297 or 47715_._139_._peg_._2643 or 47715_._139_._peg_._452) and (47715_._139_._peg_._1211 or 47715_._139_._peg_._1295 or 47715_._139_._peg_._2312 or 47715_._139_._peg_._456)) or (47715_._139_._peg_._1210 or 47715_._139_._peg_._1294 or 47715_._139_._peg_._2311 or 47715_._139_._peg_._659) | -
rxn05516_c: Cadmium-translocating P-type ATPase | H2O [cytosol] + ATP [cytosol] + Cd2+ [cytosol] -> ADP [cytosol] + Phosphate [cytosol] + H+ [cytosol] + Cd2+ [extracellular] | several | 3.6.3.3, 3.6.3.46, 3.A.3.-.- | 47715_._139_._peg_._1439 or 47715_._139_._peg_._2704 | -
rxn05158_c: ATP phosphohydrolase (glycerol-3-phosphate-importing) | H2O [cytosol] + ATP [cytosol] + Glycerol-3-phosphate [extracellular] -> ADP [cytosol] + Phosphate [cytosol] + H+ [cytosol] + Glycerol-3-phosphate [cytosol] | several | 3.6.3.20, 7.6.2.j | 47715_._139_._peg_._1157 or 47715_._139_._peg_._1155 or 47715_._139_._peg_._1156 | -
rxn05319_c: H2Ot5 | H2O [cytosol] -> H2O [extracellular] | several | - | - | -
rxn05539_c: oligopeptide-transporting ATPase | H2O [cytosol] + ATP [cytosol] + Cys-Gly [extracellular] -> ADP [cytosol] + Phosphate [cytosol] + H+ [cytosol] + Cys-Gly [cytosol] | several | 3.6.3.23, 3.A.1.5.- | (47715_._139_._peg_._1084 or 47715_._139_._peg_._1497 or 47715_._139_._peg_._467) or (47715_._139_._peg_._1082 or 47715_._139_._peg_._1500 or 47715_._139_._peg_._465) or (47715_._139_._peg_._1085 or 47715_._139_._peg_._1498 or 47715_._139_._peg_._466) or (47715_._139_._peg_._1081 or 47715_._139_._peg_._1188 or 47715_._139_._peg_._1337 or 47715_._139_._peg_._185 or 47715_._139_._peg_._2402 or 47715_._139_._peg_._463) | -
rxn05571_c: D-gluconate transport via proton symport, reversible | H+ [extracellular] + GLCN [extracellular] <-> H+ [cytosol] + GLCN [cytosol] | several | - | 47715_._139_._peg_._1685 | -
rxn05466_c: Ammonia transport via diffusion | NH3 [extracellular] <-> NH3 [cytosol] | several | - | 47715_._139_._peg_._955 | -
rxn05585_c: hexanesulfonate transport via ABC system | H2O [cytosol] + ATP [cytosol] + hexanesulfonate [extracellular] -> ADP [cytosol] + Phosphate [cytosol] + H+ [cytosol] + hexanesulfonate [cytosol] | several | - | 47715_._139_._peg_._211 | -
rxn05555_c: iron (II) transport via ABC system | H2O [cytosol] + ATP [cytosol] + Fe2+ [extracellular] -> ADP [cytosol] + Phosphate [cytosol] + H+ [cytosol] + Fe2+ [cytosol] | several | - | 47715_._139_._peg_._2588 | -
rxn05535_c: oligopeptide-transporting ATPase | H2O [cytosol] + ATP [cytosol] + Gly-Met [extracellular] -> ADP [cytosol] + Phosphate [cytosol] + H+ [cytosol] + Gly-Met [cytosol] | several | 3.6.3.23, 3.A.1.5.- | (47715_._139_._peg_._1084 or 47715_._139_._peg_._1497 or 47715_._139_._peg_._467) or (47715_._139_._peg_._1082 or 47715_._139_._peg_._1500 or 47715_._139_._peg_._465) or (47715_._139_._peg_._1085 or 47715_._139_._peg_._1498 or 47715_._139_._peg_._466) or (47715_._139_._peg_._1081 or 47715_._139_._peg_._1188 or 47715_._139_._peg_._1337 or 47715_._139_._peg_._185 or 47715_._139_._peg_._2402 or 47715_._139_._peg_._463) | -
rxn05145_c: phosphate-transporting ATPase | H2O [cytosol] + ATP [cytosol] + Phosphate [extracellular] <-> ADP [cytosol] + 2 Phosphate [cytosol] + H+ [cytosol] | several | 3.6.3.27, 3.A.1.7.-, 7.3.2.1 | (47715_._139_._peg_._1720 or 47715_._139_._peg_._780) and (47715_._139_._peg_._776 or 47715_._139_._peg_._777) and 47715_._139_._peg_._778 and 47715_._139_._peg_._779 | -
rxn05219_c: nonpolar-amino-acid-transporting ATPase | H2O [cytosol] + ATP [cytosol] + L-Methionine [extracellular] -> ADP [cytosol] + Phosphate [cytosol] + L-Methionine [cytosol] + H+ [cytosol] | several | 3.6.3.22 | (47715_._139_._peg_._156 or 47715_._139_._peg_._157 or 47715_._139_._peg_._2075 or 47715_._139_._peg_._2852) and 47715_._139_._peg_._159 | -
rxn10113_c: cytochrome oxidase bo3 (ubiquinol-8: 2.5 protons) | 0.5 O2 [cytosol] + 2.5 H+ [cytosol] + Ubiquinol-8 [cytosol] -> H2O [cytosol] + 2.5 H+ [extracellular] + Ubiquinone-8 [cytosol] | several | - | (47715_._139_._peg_._2116 or 47715_._139_._peg_._2117 or 47715_._139_._peg_._697) and (47715_._139_._peg_._2116 or 47715_._139_._peg_._2117 or 47715_._139_._peg_._698) | -
rxn05184_c: Choline ABC transport | H2O [cytosol] + ATP [cytosol] + Choline sulfate [extracellular] -> ADP [cytosol] + Phosphate [cytosol] + H+ [cytosol] + Choline sulfate [cytosol] | several | - | 47715_._139_._peg_._1379 | -
rxn05150_c: zinc transport via ABC system | H2O [cytosol] + ATP [cytosol] + Zn2+ [extracellular] -> ADP [cytosol] + Phosphate [cytosol] + Zn2+ [cytosol] + H+ [cytosol] | several | 3.A.1.15.-, 7.2.2.s | 47715_._139_._peg_._1693 | -
rxn05159_c: choline transport via ABC system | H2O [cytosol] + ATP [cytosol] + Choline [extracellular] -> ADP [cytosol] + Phosphate [cytosol] + H+ [cytosol] + Choline [cytosol] | several | - | 47715_._139_._peg_._1379 | -
rxn05533_c: oligopeptide-transporting ATPase | H2O [cytosol] + ATP [cytosol] + ala-L-asp-L [extracellular] -> ADP [cytosol] + Phosphate [cytosol] + H+ [cytosol] + ala-L-asp-L [cytosol] | several | 3.6.3.23, 3.A.1.5.- | (47715_._139_._peg_._1084 or 47715_._139_._peg_._1497 or 47715_._139_._peg_._467) or (47715_._139_._peg_._1082 or 47715_._139_._peg_._1500 or 47715_._139_._peg_._465) or (47715_._139_._peg_._1085 or 47715_._139_._peg_._1498 or 47715_._139_._peg_._466) or (47715_._139_._peg_._1081 or 47715_._139_._peg_._1188 or 47715_._139_._peg_._1337 or 47715_._139_._peg_._185 or 47715_._139_._peg_._2402 or 47715_._139_._peg_._463) | -
rxn05612_c: melibiose transport in via symport | H+ [extracellular] + Melibiose [extracellular] <-> H+ [cytosol] + Melibiose [cytosol] | several | - | 47715_._139_._peg_._2594 | -
rxn05552_c: ethanesulfonate transport via ABC system | H2O [cytosol] + ATP [cytosol] + ethanesulfonate [extracellular] -> ADP [cytosol] + Phosphate [cytosol] + H+ [cytosol] + ethanesulfonate [cytosol] | several | - | 47715_._139_._peg_._211 | -
rxn05172_c: ATP phosphohydrolase (taurine-importing) | H2O [cytosol] + ATP [cytosol] + Taurine [extracellular] -> ADP [cytosol] + Phosphate [cytosol] + H+ [cytosol] + Taurine [cytosol] | several | 3.6.3.36, 3.A.1.17.- | 47715_._139_._peg_._211 or 47715_._139_._peg_._1309 | -
rxn12850_c: Gly-Phe ABC transporters | H2O [cytosol] + ATP [cytosol] + Gly-Phe [extracellular] -> ADP [cytosol] + Phosphate [cytosol] + H+ [cytosol] + Gly-Phe [cytosol] | several | 3.A.1.5.- | (47715_._139_._peg_._1084 or 47715_._139_._peg_._1497 or 47715_._139_._peg_._467) or (47715_._139_._peg_._1082 or 47715_._139_._peg_._1500 or 47715_._139_._peg_._465) or (47715_._139_._peg_._1085 or 47715_._139_._peg_._1498 or 47715_._139_._peg_._466) or (47715_._139_._peg_._1081 or 47715_._139_._peg_._1188 or 47715_._139_._peg_._1337 or 47715_._139_._peg_._185 or 47715_._139_._peg_._2402 or 47715_._139_._peg_._463) | -
rxn05649_c: D-serine transport via proton symport | H+ [extracellular] + D-Serine [extracellular] <-> H+ [cytosol] + D-Serine [cytosol] | several | 2.A.3.1.- | 47715_._139_._peg_._1613 | -
rxn05307_c: SERt2 | L-Serine [extracellular] + H+ [extracellular] <-> L-Serine [cytosol] + H+ [cytosol] | several | 2.A.42.-.- | 47715_._139_._peg_._1613 | -
rxn05671_c: D-xylose transport in via proton symport | H+ [extracellular] + Xylose [extracellular] <-> H+ [cytosol] + Xylose [cytosol] | several | - | 47715_._139_._peg_._1892 | -
rxn05183_c: D-methionine transport via ABC system | H2O [cytosol] + ATP [cytosol] + D-Methionine [extracellular] -> ADP [cytosol] + Phosphate [cytosol] + H+ [cytosol] + D-Methionine [cytosol] | several | 7.4.2.j | (47715_._139_._peg_._156 or 47715_._139_._peg_._157 or 47715_._139_._peg_._2075 or 47715_._139_._peg_._2852) and 47715_._139_._peg_._159 | -
rxn05193_c: Butyro-betaine ABC transport | H2O [cytosol] + ATP [cytosol] + Butyro-betaine [extracellular] -> ADP [cytosol] + Phosphate [cytosol] + H+ [cytosol] + Butyro-betaine [cytosol] | several | - | (47715_._139_._peg_._377 or 47715_._139_._peg_._515) and (47715_._139_._peg_._378 or 47715_._139_._peg_._514) and (47715_._139_._peg_._379 or 47715_._139_._peg_._514) | -
rxn12848_c: Gly-Cys ABC transporters | H2O [cytosol] + ATP [cytosol] + Gly-Cys [extracellular] -> ADP [cytosol] + Phosphate [cytosol] + H+ [cytosol] + Gly-Cys [cytosol] | several | 3.A.1.5.- | (47715_._139_._peg_._1084 or 47715_._139_._peg_._1497 or 47715_._139_._peg_._467) or (47715_._139_._peg_._1082 or 47715_._139_._peg_._1500 or 47715_._139_._peg_._465) or (47715_._139_._peg_._1085 or 47715_._139_._peg_._1498 or 47715_._139_._peg_._466) or (47715_._139_._peg_._1081 or 47715_._139_._peg_._1188 or 47715_._139_._peg_._1337 or 47715_._139_._peg_._185 or 47715_._139_._peg_._2402 or 47715_._139_._peg_._463) | -
rxn05202_c: Xanthine ion-coupled transport | H+ [extracellular] + XAN [extracellular] <-> H+ [cytosol] + XAN [cytosol] | several | 2.A.40.-.- | 47715_._139_._peg_._26 | -
rxn05547_c: oligopeptide-transporting ATPase | H2O [cytosol] + ATP [cytosol] + Gly-Gln [extracellular] -> ADP [cytosol] + Phosphate [cytosol] + H+ [cytosol] + Gly-Gln [cytosol] | several | 3.6.3.23, 3.A.1.5.- | (47715_._139_._peg_._1084 or 47715_._139_._peg_._1497 or 47715_._139_._peg_._467) or (47715_._139_._peg_._1082 or 47715_._139_._peg_._1500 or 47715_._139_._peg_._465) or (47715_._139_._peg_._1085 or 47715_._139_._peg_._1498 or 47715_._139_._peg_._466) or (47715_._139_._peg_._1081 or 47715_._139_._peg_._1188 or 47715_._139_._peg_._1337 or 47715_._139_._peg_._185 or 47715_._139_._peg_._2402 or 47715_._139_._peg_._463) | -
rxn05645_c: riboflavin transport in via proton symport | H+ [extracellular] + Riboflavin [extracellular] <-> H+ [cytosol] + Riboflavin [cytosol] | several | - | 47715_._139_._peg_._910 | -
rxn05608_c: ATP phosphohydrolase (disaccharide-importing) | H2O [cytosol] + ATP [cytosol] + Amylotriose [extracellular] -> ADP [cytosol] + Phosphate [cytosol] + H+ [cytosol] + Amylotriose [cytosol] | several | 3.6.3.18 | 47715_._139_._peg_._2809 | -
rxn05494_c: D-alanine transport via proton symport | H+ [extracellular] + D-Alanine [extracellular] <-> H+ [cytosol] + D-Alanine [cytosol] | several | 2.A.3.1.- | 47715_._139_._peg_._1613 or 47715_._139_._peg_._1613 | -
rxn05170_c: Maltose-ABC transport | H2O [cytosol] + ATP [cytosol] + Maltose [extracellular] -> ADP [cytosol] + Phosphate [cytosol] + H+ [cytosol] + Maltose [cytosol] | several | 3.6.3.18, 3.6.3.19, 3.A.1.1.- | 47715_._139_._peg_._2809 | -
rxn05594_c: Isethionate transport via ABC system | H2O [cytosol] + ATP [cytosol] + Isethionate [extracellular] -> ADP [cytosol] + Phosphate [cytosol] + H+ [cytosol] + Isethionate [cytosol] | several | - | 47715_._139_._peg_._211 | -
rxn05512_c: butanesulfonate transport via ABC system | H2O [cytosol] + ATP [cytosol] + butanesulfonate [extracellular] -> ADP [cytosol] + Phosphate [cytosol] + H+ [cytosol] + butanesulfonate [cytosol] | several | - | 47715_._139_._peg_._211 | -
rxn09674_c: L-lysine reversible transport via proton symport | L-Lysine [extracellular] + H+ [extracellular] <-> L-Lysine [cytosol] + H+ [cytosol] | several | - | 47715_._139_._peg_._1447 or 47715_._139_._peg_._2512 | -
rxn05181_c: Glycine betaine transport via ABC system | H2O [cytosol] + ATP [cytosol] + BET [extracellular] -> ADP [cytosol] + Phosphate [cytosol] + H+ [cytosol] + BET [cytosol] | several | 3.A.1.12.- | ((47715_._139_._peg_._377 or 47715_._139_._peg_._515) and (47715_._139_._peg_._378 or 47715_._139_._peg_._514) and (47715_._139_._peg_._379 or 47715_._139_._peg_._514)) or (47715_._139_._peg_._377 or 47715_._139_._peg_._515) | -
rxn12851_c: Gly-Try ABC transporters | H2O [cytosol] + ATP [cytosol] + Gly-Tyr [extracellular] -> ADP [cytosol] + Phosphate [cytosol] + H+ [cytosol] + Gly-Tyr [cytosol] | several | 3.A.1.5.- | (47715_._139_._peg_._1084 or 47715_._139_._peg_._1497 or 47715_._139_._peg_._467) or (47715_._139_._peg_._1082 or 47715_._139_._peg_._1500 or 47715_._139_._peg_._465) or (47715_._139_._peg_._1085 or 47715_._139_._peg_._1498 or 47715_._139_._peg_._466) or (47715_._139_._peg_._1081 or 47715_._139_._peg_._1188 or 47715_._139_._peg_._1337 or 47715_._139_._peg_._185 or 47715_._139_._peg_._2402 or 47715_._139_._peg_._463) | -
rxn05195_c: ATP phosphohydrolase (ferric-ion-transporting) | H2O [cytosol] + ATP [cytosol] + fe3 [extracellular] -> ADP [cytosol] + Phosphate [cytosol] + H+ [cytosol] + fe3 [cytosol] | several | 3.6.3.30, 7.2.2.e | - | -
rxn05209_c: Proton sodium antiport | H+ [cytosol] + Na+ [extracellular] <-> H+ [extracellular] + Na+ [cytosol] | several | - | (47715_._139_._peg_._1526 or 47715_._139_._peg_._2874) or 47715_._139_._peg_._2177 or 47715_._139_._peg_._2177 | -
rxn05618_c: manganese transport in via proton symport | Mn2+ [extracellular] + H+ [extracellular] -> Mn2+ [cytosol] + H+ [cytosol] | several | 2.A.55.-.- | 47715_._139_._peg_._2205 or 47715_._139_._peg_._242 | -
rxn10474_c: cobalt transport in/out via permease (no H+) | Co2+ [cytosol] <-> Co2+ [extracellular] | several | - | 47715_._139_._peg_._1049 or 47715_._139_._peg_._809 | -
rxn05504_c: arsenobetaine transport in via ABC system | H2O [cytosol] + ATP [cytosol] + ARSENOBETAINE [extracellular] -> ADP [cytosol] + Phosphate [cytosol] + H+ [cytosol] + ARSENOBETAINE [cytosol] | several | - | (47715_._139_._peg_._377 or 47715_._139_._peg_._515) and (47715_._139_._peg_._378 or 47715_._139_._peg_._514) and (47715_._139_._peg_._379 or 47715_._139_._peg_._514) | -
rxn05613_c: L-methionine S-oxide transport via ABC system | H2O [cytosol] + ATP [cytosol] + L-Methionine S-oxide [extracellular] -> ADP [cytosol] + Phosphate [cytosol] + H+ [cytosol] + L-Methionine S-oxide [cytosol] | several | - | (47715_._139_._peg_._156 or 47715_._139_._peg_._157 or 47715_._139_._peg_._2075 or 47715_._139_._peg_._2852) and 47715_._139_._peg_._159 | -
rxn10343_c: Mercury (Hg+2) ABC transporter | H2O [cytosol] + ATP [cytosol] + Hg2+ [cytosol] -> ADP [cytosol] + Phosphate [cytosol] + H+ [cytosol] + Hg2+ [extracellular] | several | - | 47715_._139_._peg_._1439 or 47715_._139_._peg_._2704 | -
rxn05544_c: oligopeptide-transporting ATPase | H2O [cytosol] + ATP [cytosol] + Ala-Leu [extracellular] -> ADP [cytosol] + Phosphate [cytosol] + H+ [cytosol] + Ala-Leu [cytosol] | several | 3.6.3.23, 3.A.1.5.- | (47715_._139_._peg_._1084 or 47715_._139_._peg_._1497 or 47715_._139_._peg_._467) or (47715_._139_._peg_._1082 or 47715_._139_._peg_._1500 or 47715_._139_._peg_._465) or (47715_._139_._peg_._1085 or 47715_._139_._peg_._1498 or 47715_._139_._peg_._466) or (47715_._139_._peg_._1081 or 47715_._139_._peg_._1188 or 47715_._139_._peg_._1337 or 47715_._139_._peg_._185 or 47715_._139_._peg_._2402 or 47715_._139_._peg_._463) | -
rxn05599_c: cysteate transport via ABC system | H2O [cytosol] + ATP [cytosol] + L-Cysteate [extracellular] -> ADP [cytosol] + Phosphate [cytosol] + H+ [cytosol] + L-Cysteate [cytosol] | several | - | 47715_._139_._peg_._211 | -
rxn05537_c: oligopeptide-transporting ATPase | H2O [cytosol] + ATP [cytosol] + gly-asp-L [extracellular] -> ADP [cytosol] + Phosphate [cytosol] + H+ [cytosol] + gly-asp-L [cytosol] | several | 3.6.3.23 | (47715_._139_._peg_._1084 or 47715_._139_._peg_._1497 or 47715_._139_._peg_._467) or (47715_._139_._peg_._1082 or 47715_._139_._peg_._1500 or 47715_._139_._peg_._465) or (47715_._139_._peg_._1085 or 47715_._139_._peg_._1498 or 47715_._139_._peg_._466) or (47715_._139_._peg_._1081 or 47715_._139_._peg_._1188 or 47715_._139_._peg_._1337 or 47715_._139_._peg_._185 or 47715_._139_._peg_._2402 or 47715_._139_._peg_._463) | -
rxn05620_c: MOPS transport via ABC system | H2O [cytosol] + ATP [cytosol] + MOPS [extracellular] -> ADP [cytosol] + Phosphate [cytosol] + H+ [cytosol] + MOPS [cytosol] | several | - | 47715_._139_._peg_._211 | -
rxn10806_c: cytochrome oxidase bd (menaquinol-8: 2 protons) | 0.5 O2 [cytosol] + 2 H+ [cytosol] + Menaquinol 8 [cytosol] -> H2O [cytosol] + 2 H+ [extracellular] + Menaquinone 8 [cytosol] | several | - | (47715_._139_._peg_._2116 or 47715_._139_._peg_._2117 or 47715_._139_._peg_._697) or (47715_._139_._peg_._2116 or 47715_._139_._peg_._2117 or 47715_._139_._peg_._698) | -
rxn05192_c: Crotono-betaine ABC transport | H2O [cytosol] + ATP [cytosol] + crotonobetaine [extracellular] -> ADP [cytosol] + Phosphate [cytosol] + H+ [cytosol] + crotonobetaine [cytosol] | several | - | (47715_._139_._peg_._377 or 47715_._139_._peg_._515) and (47715_._139_._peg_._378 or 47715_._139_._peg_._514) and (47715_._139_._peg_._379 or 47715_._139_._peg_._514) | -
rxn05656_c: sulfoacetate transport via ABC system | H2O [cytosol] + ATP [cytosol] + Sulfoacetate [extracellular] -> ADP [cytosol] + Phosphate [cytosol] + H+ [cytosol] + Sulfoacetate [cytosol] | several | - | 47715_._139_._peg_._211 | -
rxn05538_c: Dipeptide transport via ABC system (gly-pro-L) | H2O [cytosol] + ATP [cytosol] + gly-pro-L [extracellular] -> ADP [cytosol] + Phosphate [cytosol] + H+ [cytosol] + gly-pro-L [cytosol] | several | 3.A.1.5.- | (47715_._139_._peg_._1084 or 47715_._139_._peg_._1497 or 47715_._139_._peg_._467) or (47715_._139_._peg_._1082 or 47715_._139_._peg_._1500 or 47715_._139_._peg_._465) or (47715_._139_._peg_._1085 or 47715_._139_._peg_._1498 or 47715_._139_._peg_._466) or (47715_._139_._peg_._1081 or 47715_._139_._peg_._1188 or 47715_._139_._peg_._1337 or 47715_._139_._peg_._185 or 47715_._139_._peg_._2402 or 47715_._139_._peg_._463) | -
rxn10174_c: maltohexaose transport via ABC system | H2O [cytosol] + ATP [cytosol] + Maltohexaose [extracellular] -> ADP [cytosol] + Phosphate [cytosol] + H+ [cytosol] + Maltohexaose [cytosol] | several | - | 47715_._139_._peg_._2809 | -
rxn12849_c: Gly-Leu ABC transporters | H2O [cytosol] + ATP [cytosol] + Gly-Leu [extracellular] -> ADP [cytosol] + Phosphate [cytosol] + H+ [cytosol] + Gly-Leu [cytosol] | several | 3.A.1.5.- | (47715_._139_._peg_._1084 or 47715_._139_._peg_._1497 or 47715_._139_._peg_._467) or (47715_._139_._peg_._1082 or 47715_._139_._peg_._1500 or 47715_._139_._peg_._465) or (47715_._139_._peg_._1085 or 47715_._139_._peg_._1498 or 47715_._139_._peg_._466) or (47715_._139_._peg_._1081 or 47715_._139_._peg_._1188 or 47715_._139_._peg_._1337 or 47715_._139_._peg_._185 or 47715_._139_._peg_._2402 or 47715_._139_._peg_._463) | -
rxn05149_c: ABC-type manganese permease complex | H2O [cytosol] + ATP [cytosol] + Mn2+ [extracellular] -> ADP [cytosol] + Phosphate [cytosol] + Mn2+ [cytosol] + H+ [cytosol] | several | 3.6.3.35, 3.A.1.15.-, 7.2.2.c | 47715_._139_._peg_._231 and 47715_._139_._peg_._232 and 47715_._139_._peg_._233 | -
rxn05468_c: O2 transport via diffusion | O2 [extracellular] <-> O2 [cytosol] | several | - | - | -
rxn05534_c: Dipeptide transport via ABC system (gly-glu) | H2O [cytosol] + ATP [cytosol] + gly-glu-L [extracellular] -> ADP [cytosol] + Phosphate [cytosol] + H+ [cytosol] + gly-glu-L [cytosol] | several | - | (47715_._139_._peg_._1084 or 47715_._139_._peg_._1497 or 47715_._139_._peg_._467) or (47715_._139_._peg_._1082 or 47715_._139_._peg_._1500 or 47715_._139_._peg_._465) or (47715_._139_._peg_._1085 or 47715_._139_._peg_._1498 or 47715_._139_._peg_._466) or (47715_._139_._peg_._1081 or 47715_._139_._peg_._1188 or 47715_._139_._peg_._1337 or 47715_._139_._peg_._185 or 47715_._139_._peg_._2402 or 47715_._139_._peg_._463) | -
rxn05621_c: methanesulfonate transport via ABC system | H2O [cytosol] + ATP [cytosol] + methanesulfonate [extracellular] -> ADP [cytosol] + Phosphate [cytosol] + H+ [cytosol] + methanesulfonate [cytosol] | several | - | 47715_._139_._peg_._211 | -
rxn05540_c: oligopeptide-transporting ATPase | H2O [cytosol] + ATP [cytosol] + Ala-Gln [extracellular] -> ADP [cytosol] + Phosphate [cytosol] + H+ [cytosol] + Ala-Gln [cytosol] | several | 3.6.3.23, 3.A.1.5.- | (47715_._139_._peg_._1084 or 47715_._139_._peg_._1497 or 47715_._139_._peg_._467) or (47715_._139_._peg_._1082 or 47715_._139_._peg_._1500 or 47715_._139_._peg_._465) or (47715_._139_._peg_._1085 or 47715_._139_._peg_._1498 or 47715_._139_._peg_._466) or (47715_._139_._peg_._1081 or 47715_._139_._peg_._1188 or 47715_._139_._peg_._1337 or 47715_._139_._peg_._185 or 47715_._139_._peg_._2402 or 47715_._139_._peg_._463) | -
rxn05197_c: Uracil permease | H+ [extracellular] + Uracil [extracellular] <-> H+ [cytosol] + Uracil [cytosol] | several | 2.A.40.-.- | 47715_._139_._peg_._1247 | -
rxn05155_c: ATP phosphohydrolase (polar-amino-acid-importing) | H2O [cytosol] + ATP [cytosol] + L-Glutamine [extracellular] -> ADP [cytosol] + Phosphate [cytosol] + L-Glutamine [cytosol] + H+ [cytosol] | several | 3.6.3.21, 7.4.2.1 | 47715_._139_._peg_._2460 or 47715_._139_._peg_._2678 | -
rxn05536_c: Dipeptide transport via ABC system (met-ala) | H2O [cytosol] + ATP [cytosol] + met-L-ala-L [extracellular] -> ADP [cytosol] + Phosphate [cytosol] + H+ [cytosol] + met-L-ala-L [cytosol] | several | 3.A.1.5.- | (47715_._139_._peg_._1084 or 47715_._139_._peg_._1497 or 47715_._139_._peg_._467) or (47715_._139_._peg_._1082 or 47715_._139_._peg_._1500 or 47715_._139_._peg_._465) or (47715_._139_._peg_._1085 or 47715_._139_._peg_._1498 or 47715_._139_._peg_._466) or (47715_._139_._peg_._1081 or 47715_._139_._peg_._1188 or 47715_._139_._peg_._1337 or 47715_._139_._peg_._185 or 47715_._139_._peg_._2402 or 47715_._139_._peg_._463) | -
rxn05546_c: Dipeptide transport via ABC system (gly-asn) | H2O [cytosol] + ATP [cytosol] + gly-asn-L [extracellular] -> ADP [cytosol] + Phosphate [cytosol] + H+ [cytosol] + gly-asn-L [cytosol] | several | 3.A.1.5.- | (47715_._139_._peg_._1084 or 47715_._139_._peg_._1497 or 47715_._139_._peg_._467) or (47715_._139_._peg_._1082 or 47715_._139_._peg_._1500 or 47715_._139_._peg_._465) or (47715_._139_._peg_._1085 or 47715_._139_._peg_._1498 or 47715_._139_._peg_._466) or (47715_._139_._peg_._1081 or 47715_._139_._peg_._1188 or 47715_._139_._peg_._1337 or 47715_._139_._peg_._185 or 47715_._139_._peg_._2402 or 47715_._139_._peg_._463) | -
rxn05206_c: Potassium uptake | K+ [extracellular] <-> K+ [cytosol] | several | 1.A.1.-.- | 47715_._139_._peg_._1574 | -
rxn05543_c: oligopeptide-transporting ATPase | H2O [cytosol] + ATP [cytosol] + Ala-His [extracellular] -> ADP [cytosol] + Phosphate [cytosol] + H+ [cytosol] + Ala-His [cytosol] | several | 3.6.3.23, 3.A.1.5.- | (47715_._139_._peg_._1084 or 47715_._139_._peg_._1497 or 47715_._139_._peg_._467) or (47715_._139_._peg_._1082 or 47715_._139_._peg_._1500 or 47715_._139_._peg_._465) or (47715_._139_._peg_._1085 or 47715_._139_._peg_._1498 or 47715_._139_._peg_._466) or (47715_._139_._peg_._1081 or 47715_._139_._peg_._1188 or 47715_._139_._peg_._1337 or 47715_._139_._peg_._185 or 47715_._139_._peg_._2402 or 47715_._139_._peg_._463) | -
rxn05177_c: thiamine transport via ABC system | H2O [cytosol] + ATP [cytosol] + Thiamin [extracellular] -> ADP [cytosol] + Phosphate [cytosol] + H+ [cytosol] + Thiamin [cytosol] | several | 7.6.2.p | 47715_._139_._peg_._2409 and 47715_._139_._peg_._2410 | -
rxn05593_c: Myo-inositol transporter 1 | H+ [extracellular] + L-Inositol [extracellular] <-> H+ [cytosol] + L-Inositol [cytosol] | several | - | 47715_._139_._peg_._1669 or 47715_._139_._peg_._2996 | -
rxn05467_c: CO2 transporter via diffusion | CO2 [extracellular] <-> CO2 [cytosol] | several | - | - | -
rxn10161_c: Octadecanoate transport via proton symport | H+ [extracellular] + ocdca [extracellular] -> H+ [cytosol] + ocdca [cytosol] | several | - | - | -
rxn10473_c: chlorideion transport out via diffusion | Cl- [extracellular] -> Cl- [cytosol] | several | - | - | -
rxn12664_c: Menaquinone transport | Menaquinone 7 [extracellular] -> Menaquinone 7 [cytosol] | several | - | - | -
rxn05651_c: sulfate transport in via proton symport | Sulfate [extracellular] + H+ [extracellular] -> Sulfate [cytosol] + H+ [cytosol] | several | 2.A.53.-.- | - | -
rxn05255_c: folate transport via proton simport | H+ [extracellular] + Folate [extracellular] -> H+ [cytosol] + Folate [cytosol] | several | - | - | -
rxn05148_c: Heme transport via ABC system | H2O [cytosol] + ATP [cytosol] + Heme [extracellular] -> ADP [cytosol] + Phosphate [cytosol] + Heme [cytosol] + H+ [cytosol] | several | - | - | -
rxn05175_c: spermidine transport via ABC system | H2O [cytosol] + ATP [cytosol] + Spermidine [extracellular] -> ADP [cytosol] + Phosphate [cytosol] + H+ [cytosol] + Spermidine [cytosol] | several | 3.6.3.31 | - | -
rxn05244_c: Branched chain amino acid:H+ symporter (Isoleucine) | H+ [extracellular] + L-Isoleucine [extracellular] -> H+ [cytosol] + L-Isoleucine [cytosol] | several | - | - | -
rxn10181_c: NMN permease | Nicotinamide ribonucleotide [extracellular] -> Nicotinamide ribonucleotide [cytosol] | several | - | - | -
rxn05303_c: ARGt2 | L-Arginine [extracellular] + H+ [extracellular] -> L-Arginine [cytosol] + H+ [cytosol] | several | - | - | -
rxn05663_c: L-tryptophan transport in via proton symport | L-Tryptophan [extracellular] + H+ [extracellular] -> L-Tryptophan [cytosol] + H+ [cytosol] | several | 2.A.3.1.- | - | -
rxn05669_c: L-valine transport in via proton symport | H+ [extracellular] + L-Valine [extracellular] -> H+ [cytosol] + L-Valine [cytosol] | several | - | - | -
rxn05514_c: calcium transport in/out via proton antiporter | Ca2+ [extracellular] + H+ [cytosol] -> Ca2+ [cytosol] + H+ [extracellular] | several | 2.A.19.-.- | - | -
rxn10180_c: Pantothenate sodium symporter | PAN [extracellular] + Na+ [extracellular] -> PAN [cytosol] + Na+ [cytosol] | several | - | - | -
rxn10481_c: Copper transport via ABC system | H2O [cytosol] + ATP [cytosol] + Cu2+ [extracellular] -> ADP [cytosol] + Phosphate [cytosol] + Cu2+ [cytosol] + H+ [cytosol] | several | - | 47715_._139_._peg_._1439 or 47715_._139_._peg_._2704 | -
rxn05528_c: Copper-transporting ATPase | H2O [cytosol] + ATP [cytosol] + Cu2+ [cytosol] -> ADP [cytosol] + Phosphate [cytosol] + Cu2+ [extracellular] + H+ [cytosol] | several | 3.6.3.-, 3.6.3.4, 3.A.3.-.- | 47715_._139_._peg_._1439 or 47715_._139_._peg_._2704 | -
rxn10571_c: Mg2+-importing ATPase | H2O [cytosol] + ATP [cytosol] + Mg [extracellular] -> ADP [cytosol] + Phosphate [cytosol] + H+ [cytosol] + Mg [cytosol] | several | 3.6.3.2, 7.2.2.m | - | -
rxn05616_c: magnesium transport in/out via permease (no H+) | Mg [cytosol] <-> Mg [extracellular] | several | 1.A.35.-.- | 47715_._139_._peg_._1049 or 47715_._139_._peg_._809 | -